Histidine metabolism in Bacillus subtilis
Subsystem of Bacillus_subtilis_subsp__subtilis_str__168_SEED_model (cdanielmachado/carveme_paper), a genome-scale metabolic model of Bacillus subtilis. It holds 18 reactions and 25 genes.
The model file names no subsystems; reactions are grouped by the subsystem or pathway that their identifiers have in BiGG, VMH, KEGG or MetaCyc, so a group may be only a fragment of its pathway.

- H2O + N-Formimino-L-aspartate <=> NH3 + N-Formyl-L-aspartate in the cytosol_0. N-Formimino-L-aspartate iminohydrolase (EC 3.5.3.5), encoded by pucF.
- H2O + N-Formyl-L-aspartate <=> L-Aspartate + Formate in the cytosol_0. N-Formyl-L-aspartate amidohydrolase (EC 3.5.1.15, 3.5.1.8), encoded by pncA.
- 2-Oxoglutarate + L-histidinol-phosphate <=> L-Glutamate + imidazole acetol-phosphate in the cytosol_0. 5-Amino-2-oxopentanoate:2-oxoglutarate aminotransferase (EC 2.6.1.9), encoded by hisC and hisC.
- L-Glutamate + Formamide => H2O + N-Formimino-L-glutamate in the cytosol_0. N-Formimino-L-glutamate formiminohydrolase (EC 3.5.3.8), encoded by hutG or purH.
- L-Glutamate + 5-Formiminotetrahydrofolate <=> Tetrahydrofolate + N-Formimino-L-glutamate in the cytosol_0. 5-Formiminotetrahydrofolate:L-glutamate N-formiminotransferase (EC 2.1.2.5), encoded by fmt.
- ATP + PRPP => PPi + H+ + Phosphoribosyl-ATP in the cytosol_0. 1 5 phospho D ribosyl ATP diphosphate phospho alpha D ribosyl transferase (EC 2.4.2.17), encoded by hisG or (hisZ and unknown gene).
- H2O + Phosphoribosyl-ATP => PPi + 2 H+ + Phosphoribosyl-AMP in the cytosol_0. Phosphoribosyl-ATP pyrophosphohydrolase (EC 3.6.1.31), encoded by hisIE and hisIE.
- H2O + Phosphoribosyl-AMP <=> phosphoribosylformiminoaicar-phosphate in the cytosol_0. 1-(5-phospho-D-ribosyl)-AMP 1,6-hydrolase (EC 3.5.4.19), encoded by hisIE and hisIE.
- H+ + phosphoribosylformiminoaicar-phosphate <=> phosphoribulosylformimino-AICAR-phosphate in the cytosol_0. N 5 Phospho D ribosylformimino 5 amino 1 5 phospho D ribosyl 4 imidazolecarboxamide ketol isomerase (EC 5.3.1.16), encoded by hisA.
- L-Glutamine + phosphoribulosylformimino-AICAR-phosphate => L-Glutamate + 2 H+ + D-erythro-imidazol-glycerol-phosphate + AICAR in the cytosol_0. Imidazole-glycerol-3-phosphate synthase (EC 2.4.2.-, 4.1.3.-, 4.3.2.10), encoded by hisF and hisH.
- D-erythro-imidazol-glycerol-phosphate => H2O + imidazole acetol-phosphate in the cytosol_0. D-erythro-1-(Imidazol-4-yl)glycerol 3-phosphate hydro-lyase (EC 4.2.1.19), encoded by hisB or mccA.
- H2O + L-histidinol-phosphate => Phosphate + L-Histidinol in the cytosol_0. L-Histidinol-phosphate phosphohydrolase (EC 3.1.3.15), encoded by hisK.
- NAD + L-Histidinol <=> NADH + H+ + L-Histidinal in the cytosol_0. L-Histidinol:NAD+ oxidoreductase (EC 1.1.1.23), encoded by hisD or hisD.
- H2O + NAD + L-Histidinal => NADH + 2 H+ + L-Histidine in the cytosol_0. L-Histidinal:NAD+ oxidoreductase (EC 1.1.1.23), encoded by hisD or hisD.
- L-Histidine => NH3 + Urocanate in the cytosol_0. L histidine ammonia lyase urocanate forming (EC 4.3.1.3), encoded by hutH.
- H+ + 4-Imidazolone-5-propanoate <=> H2O + Urocanate in the cytosol_0. 4,5-Dihydro-4-oxo-5-imidazolepropanoate hydro-lyase (EC 4.2.1.49), encoded by hutU.
- H2O + H+ + 4-Imidazolone-5-propanoate => N-Formimino-L-glutamate in the cytosol_0. 4-imidazolone-5-propanoate amidohydrolase (EC 3.5.2.7), encoded by hutI or argI.
- H2O + NAD + Imidazole acetaldehyde => NADH + 2 H+ + 4-Imidazoleacetate in the cytosol_0. Imidazole acetaldehyde:NAD+ oxidoreductase (EC 1.2.1.3), encoded by vdhT or aldY or dhaS or ywdH or aldX.

Genes: pucF, hisC, hutH, hisG, hisZ, hisK, hisD, hisIE, hisA, hutI, argI, pncA, hisF, hisH, vdhT, aldY, dhaS, ywdH, aldX, hutG, purH, hutU, hisB, mccA, fmt